purine deoxyribonucleosides degradation I in an organism or community that the file does not name
Subsystem of Cecum.out.p_ctg.gfa.seq.fa.len.circular.fa.120 (ParkinsonLab/ChickenGIT_modeling), a genome-scale metabolic model of an organism or community that the file does not name. It holds 13 reactions and 2 genes.

- H2O + H+ + Adenosine => NH3 + Inosine in the cytosol. Adenosine aminohydrolase (EC 3.5.4.4), no gene assigned. KEGG R01560; MetaNetX MNXR95432.
- Phosphate + Inosine <=> Ribose 1-phosphate + HYXN in the cytosol. inosine:phosphate alpha-D-ribosyltransferase (EC 2.4.2.1), encoded by Cecum_out_p_ctg_gfa_seq_fa_len_circular__963538_964224. KEGG R01863; MetaNetX MNXR103347.
- Phosphate + Deoxyinosine <=> deoxyribose-1-phosphate + HYXN in the cytosol. Deoxyinosine:orthophosphate ribosyltransferase (EC 2.4.2.2, 2.4.2.4), encoded by Cecum_out_p_ctg_gfa_seq_fa_len_circular__963538_964224 or Cecum_out_p_ctg_gfa_seq_fa_len_circular__965833_967020. KEGG R02748; MetaNetX MNXR103348.
- Phosphate + Deoxyguanosine <=> deoxyribose-1-phosphate + Guanine in the cytosol. Deoxyguanosine:orthophosphate ribosyltransferase (EC 2.4.2.2, 2.4.2.4), encoded by Cecum_out_p_ctg_gfa_seq_fa_len_circular__963538_964224 or Cecum_out_p_ctg_gfa_seq_fa_len_circular__965833_967020. KEGG R01969; MetaNetX MNXR103346.
- Phosphate + Guanosine <=> Ribose 1-phosphate + Guanine in the cytosol. guanosine:phosphate alpha-D-ribosyltransferase (EC 2.4.2.1), encoded by Cecum_out_p_ctg_gfa_seq_fa_len_circular__963538_964224. KEGG R02147; MetaNetX MNXR103345.
- Phosphate + Adenosine <=> Ribose 1-phosphate + Adenine in the cytosol. Adenosine:phosphate alpha-D-ribosyltransferase (EC 2.4.2.1), encoded by Cecum_out_p_ctg_gfa_seq_fa_len_circular__963538_964224. KEGG R01561; MetaNetX MNXR103343.
- Phosphate + Deoxyadenosine <=> Adenine + deoxyribose-1-phosphate in the cytosol. Deoxyadenosine:orthophosphate ribosyltransferase (EC 2.4.2.1), encoded by Cecum_out_p_ctg_gfa_seq_fa_len_circular__963538_964224. KEGG R02557; MetaNetX MNXR103344.
- Phosphate + Deoxyuridine <=> Uracil + deoxyribose-1-phosphate in the cytosol. deoxyuridine:orthophosphate 2-deoxy-D-ribosyltransferase (EC 2.4.2.2, 2.4.2.4), encoded by Cecum_out_p_ctg_gfa_seq_fa_len_circular__963538_964224 or Cecum_out_p_ctg_gfa_seq_fa_len_circular__965833_967020. KEGG R02484; MetaNetX MNXR97818.
- Phosphate + Nebularine <=> Ribose 1-phosphate + Purine in the cytosol. purine-nucleoside:phosphate ribosyltransferase (EC 2.4.2.1), encoded by Cecum_out_p_ctg_gfa_seq_fa_len_circular__963538_964224. KEGG R08368; MetaNetX MNXR103350.
- Phosphate + N-Ribosylnicotinamide => H+ + Ribose 1-phosphate + Nicotinamide in the cytosol. N-Ribosylnicotinamide:orthophosphate ribosyltransferase (EC 2.4.2.1), encoded by Cecum_out_p_ctg_gfa_seq_fa_len_circular__963538_964224. KEGG R02294; MetaNetX MNXR103048.
- Phosphate + Nicotinate D-ribonucleoside => H+ + Ribose 1-phosphate + Niacin in the cytosol. Nicotinate D-ribonucleoside:orthophosphate ribosyltransferase (EC 2.4.2.1), encoded by Cecum_out_p_ctg_gfa_seq_fa_len_circular__963538_964224. KEGG R02295; MetaNetX MNXR102011.
- Phosphate + Xanthosine => Ribose 1-phosphate + XAN in the cytosol. Xanthosine:orthophosphate ribosyltransferase (EC 2.4.2.1), encoded by Cecum_out_p_ctg_gfa_seq_fa_len_circular__963538_964224. KEGG R02297; MetaNetX MNXR103349.
- H2O + H+ + Deoxyadenosine => NH3 + Deoxyinosine in the cytosol. Deoxyadenosine aminohydrolase (EC 3.5.4.4), no gene assigned. KEGG R02556; MetaNetX MNXR97076.